Pyrimidine metabolism in an organism or community that the file does not name
Subsystem of 2014_08_09_imbalanced_rxns (marichards/methanococcus), a genome-scale metabolic model of an organism or community that the file does not name. It holds 28 reactions and 24 genes.
The model file names no subsystems; reactions are grouped by the subsystem or pathway that their identifiers have in BiGG, VMH, KEGG or MetaCyc, so a group may be only a fragment of its pathway.

- ATP + dUDP <=> ADP + dUTP in the cytosol. ATP:nucleoside-diphosphate phosphatransferase (EC 2.7.4.6), encoded by mmp0283.
- H2O + dUTP => PPi + dUMP in the cytosol. dUTP nucleotidohydrolase (EC 3.6.1.19, 3.6.1.23), encoded by mmp1075.
- dUMP + 5-10-Methylenetetrahydrofolate => dTMP + Dihydrofolate in the cytosol. 5,10-Methylenetetrahydrofolate:dUMP C-methyltransferase (EC 2.1.1.45), encoded by mmp1379 or mmp0986.
- ATP + dTMP <=> ADP + dTDP in the cytosol. ATP:dTMP phosphotransferase (EC 2.7.4.12, 2.7.4.13, 2.7.4.9), encoded by mmp1034.
- ATP + dTDP <=> ADP + TTP in the cytosol. ATP:nucleoside-diphosphate phosphatransferase (EC 2.7.4.6), encoded by mmp0283.
- H + H2O + Cytosine => NH3 + Uracil in the cytosol. Cytosine aminohydrolase (EC 3.5.4.1), encoded by mmp0869.
- Uracil + PRPP => PPi + UMP in the cytosol. UMP:pyrophosphate phosphoribosyltransferase (EC 2.4.2.9), encoded by mmp0680.
- ATP + UMP => ADP + UDP in the cytosol. ATP:nucleoside-phosphate phosphotransferase (EC 2.7.4.14, 2.7.4.22, 2.7.4.4), encoded by mmp0385.
- ribose-5-phosphate + Uracil => H2O + Pseudouridine_5'-phosphate in the cytosol. Uracil hydro-lyase (adding D-ribose 5-phosphate) (EC 3.2.-.-, 4.2.1.70), encoded by mmp0268.
- ATP + UDP <=> ADP + UTP in the cytosol. ATP:nucleoside-diphosphate phosphatransferase (EC 2.7.4.6), encoded by mmp0283.
- ATP + NH3 + UTP <=> 2 H + Phosphate + ADP + CTP in the cytosol. UTP:ammonia ligase(ADP-forming) (EC 6.3.4.2), encoded by mmp0893.
- ATP + CDP <=> ADP + CTP in the cytosol. ATP:nucleoside-diphosphate phosphatransferase (EC 2.7.4.6), encoded by mmp0283.
- Reduced thioredoxin + CTP => Oxidized thioredoxin + H2O + dCTP in the cytosol. Ribonucleotide reductase: CTP (EC 1.17.4.2), encoded by mmp0227.
- ATP + dCDP <=> ADP + dCTP in the cytosol. ATP:nucleoside-diphosphate phosphatransferase (EC 2.7.4.6), encoded by mmp0283.
- H + Oxidized thioredoxin + NADPH <=> Reduced thioredoxin + NADP in the cytosol. TRDR (EC 1.6.4.5, 1.8.1.9), encoded by mmp0959.
- Reduced thioredoxin + UTP => Oxidized thioredoxin + H2O + dUTP in the cytosol. Ribonucleotide reductase: UTP (EC 1.17.4.2), encoded by mmp0227.
- H2O + ATP + L-Glutamine + UTP => 2 H + Phosphate + ADP + CTP + L-Glutamate in the cytosol. UTP:ammonia ligase(ADP-forming) (EC 6.3.4.2), encoded by mmp0893.
- H2O + UppppU => UMP + UTP in the cytosol. P1,P4-Bis(5'-nucleosyl)-tetraphosphate nucleotidohydrolase (EC 3.6.1.17), encoded by mmp0331.
- ATP + dCMP <=> ADP + dCDP in the cytosol. ATP:CMP phosphotransferase (EC 2.7.4.14, 2.7.4.25), encoded by mmp0626.
- S-Dihydroorotate + O2 => H2O2 + Orotate in the cytosol. (S)-Dihydroorotate:oxygen oxidoreductase (EC 1.3.3.1, 1.3.98.1), encoded by mmp0439 and mmp0919.
- PRPP + Orotate => PPi + Orotidylic_acid in the cytosol. Orotidine-5'-phosphate:pyrophosphate phosphoribosyltransferase (EC 2.4.2.10), encoded by mmp0079 or mmp1492.
- H + Orotidylic_acid => CO2 + UMP in the cytosol. Orotidine-5'-phosphate carboxy-lyase (EC 4.1.1.23), encoded by mmp0602.
- ATP + CMP <=> ADP + CDP in the cytosol. ATP:CMP phosphotransferase (EC 2.7.4.14, 2.7.4.25), encoded by mmp0626.
- H + H2O + 5-Methylcytosine => NH3 + Thymine in the cytosol. 5-Methylcytosine aminohydrolase (EC 3.5.4.1), encoded by mmp0869.
- H2O + S-Dihydroorotate <=> H + N-Carbamoyl-L-aspartate in the cytosol. (S)-Dihydroorotate amidohydrolase (EC 3.5.2.3), encoded by mmp1009.
- H2O + 2 ATP + H2CO3 + L-Glutamine => H + Phosphate + 2 ADP + L-Glutamate + Carbamoylphosphate in the cytosol. Carbon-dioxide:L-glutamine amido-ligase (ADP-forming, (EC 6.3.5.5), encoded by mmp1589 and mmp1013.
- L-Aspartate + Carbamoylphosphate => 2 H + Phosphate + N-Carbamoyl-L-aspartate in the cytosol. Carbamoyl-phosphate:L-aspartate carbamoyltransferase (EC 2.1.3.2), encoded by mmp1104 or mmp1659.
- ITP + Cytidine <=> CMP + IDP in the cytosol. ITP:cytidine 5'-phosphotransferase (EC 2.7.1.48), encoded by mmp0626.

Genes: mmp0283, mmp1104, mmp1659, mmp0602, mmp0869, mmp0331, mmp1075, mmp0626, mmp0893, mmp0680, mmp0227, mmp0268, mmp0439, mmp0919, mmp1034, mmp1379, mmp0986, mmp1009, mmp1589, mmp1013, mmp0959, mmp0079, mmp1492, mmp0385